Lactobacillus casei strain Lbs2 (Tjmoutinho/Lactobacillus): alpha-Linolenic acid metabolism
Organism: Lacticaseibacillus casei
3 reactions and 2 genes.
The model file names no subsystems; reactions are grouped by the subsystem or pathway that their identifiers have in BiGG, VMH, KEGG or MetaCyc, so a group may be only a fragment of its pathway.

1. rxn07680, EC 1.1.1.211, 1.1.1.35
   NAD + 3-Hydroxy-OPC8-CoA <-> NADH + H+ + 3-Oxo-OPC8-CoA  (cytosol)
   Genes: 1582__SBML_DOT!SBML_DOT__peg_._1795 or 1582__SBML_DOT!SBML_DOT__peg_._2225

2. rxn07688, EC 1.1.1.211, 1.1.1.35
   NAD + 3-Hydroxy-OPC4-CoA <-> NADH + H+ + 3-Oxo-OPC4-CoA  (cytosol)
   Genes: 1582__SBML_DOT!SBML_DOT__peg_._1795 or 1582__SBML_DOT!SBML_DOT__peg_._2225

3. rxn07684, EC 1.1.1.211, 1.1.1.35
   NAD + 3-Hydroxy-OPC6-CoA <-> NADH + H+ + 3-Oxo-OPC6-CoA  (cytosol)
   Genes: 1582__SBML_DOT!SBML_DOT__peg_._1795 or 1582__SBML_DOT!SBML_DOT__peg_._2225

Genes: 1582__SBML_DOT!SBML_DOT__peg_._1795, 1582__SBML_DOT!SBML_DOT__peg_._2225